ecoli_k12 (kshitijtandon/fisabio-gapseq-workshop): trehalose degradation IV
Organism: an organism or community that the file does not name
7 reactions and 4 genes.

1. alpha,alpha-Trehalose:orthophosphate beta-D-glucosyltransferase, EC 2.4.1.64
   Phosphate + TRHL => D-Glucose + beta-D-Glucose 1-phosphate  (cytosol)
   Genes: NP_415832.1

2. ATP:D-glucose 6-phosphotransferase, EC 2.7.1.1, 2.7.1.2
   D-Glucose + ATP => H+ + ADP + D-glucose-6-phosphate  (cytosol)
   Genes: NP_414928.2 or NP_415637.1

3. beta-D-Glucose 1-phosphate 1,6-phosphomutase, EC 5.4.2.6
   beta-D-Glucose 1-phosphate <=> beta-D-Glucose 6-phosphate  (cytosol)
   Genes: NP_415833.1

4. alpha,alpha-Trehalose:orthophosphate beta-D-glucosyltransferase, EC 2.4.1.64
   Phosphate + TRHL => beta-D-Glucose + beta-D-Glucose 1-phosphate  (cytosol)
   Genes: NP_415832.1

5. ATP:beta-D-glucose 6-phosphotransferase, EC 2.7.1.1, 2.7.1.2
   beta-D-Glucose + ATP => H+ + ADP + beta-D-Glucose 6-phosphate  (cytosol)
   Genes: NP_414928.2 or NP_415637.1

6. alpha,alpha-Trehalose:orthophosphate beta-D-glucosyltransferase, EC 2.4.1.64
   Phosphate + TRHL => beta-D-Glucose 1-phosphate + ALPHA-D-GLUCOSE  (cytosol)
   Genes: NP_415832.1

7. ATP:alpha-D-glucose 6-phosphotransferase, EC 2.7.1.1, 2.7.1.2
   ATP + ALPHA-D-GLUCOSE => H+ + ADP + 6-O-phosphonato-alpha-D-glucopyranose  (cytosol)
   Genes: NP_414928.2 or NP_415637.1